Pathway: Ascorbate and aldarate metabolism - Streptococcus suis JS14 (serotype 14)
KEGG pathway sui00053
Organism: Streptococcus suis JS14 (serotype 14) (Prokaryotes > Bacteria > Bacilli > Streptococcus)
Projected from a reference pathway through KEGG orthologs, so not all of it need apply to this organism.
Class: Metabolism > Carbohydrate metabolism

Ascorbate degradation, ascorbate => D-xylulose-5P (module M00550, complete in this genome):
(1) Ascorbate => L-Ascorbate 6-phosphate. Protein N(pi)-phospho-L-histidine + Ascorbate <=> Protein histidine + L-Ascorbate 6-phosphate (R07671, EC 2.7.1.194). Catalysed by ascorbate PTS system EIIA or EIIAB component: SSUJS14_2016; ascorbate PTS system EIIB component: SSUJS14_0184, SSUJS14_2017; ascorbate PTS system EIIC component: ulaA (SSUJS14_0185), SSUJS14_2018.
(2) L-Ascorbate 6-phosphate => 3-Dehydro-L-gulonate 6-phosphate. L-Ascorbate 6-phosphate + H2O <=> 3-Dehydro-L-gulonate 6-phosphate (R07677, EC 3.1.1.-). Catalysed by L-ascorbate 6-phosphate lactonase: SSUJS14_2010.
(3) 3-Dehydro-L-gulonate 6-phosphate => L-Xylulose 5-phosphate. 3-Dehydro-L-gulonate 6-phosphate + H+ <=> L-Xylulose 5-phosphate + CO2 (R07125, EC 4.1.1.85). Catalysed by 3-dehydro-L-gulonate-6-phosphate decarboxylase: ulaD (SSUJS14_2015).
(4) L-Xylulose 5-phosphate => L-Ribulose 5-phosphate. L-Ribulose 5-phosphate <=> L-Xylulose 5-phosphate (R03244, EC 5.1.3.22). Catalysed by L-ribulose-5-phosphate 3-epimerase: SSUJS14_2014.
(5) L-Ribulose 5-phosphate <=> D-Xylulose 5-phosphate (R05850, EC 5.1.3.4). Catalysed by L-ribulose-5-phosphate 4-epimerase: araD (SSUJS14_2013).

Further reactions:
* beta-D-Glucuronoside => D-Glucuronate. H2O + beta-D-Glucuronoside <=> D-Glucuronate + Alcohol (R01478, EC 3.2.1.31). Catalysed by beta-glucuronidase: uidA (SSUJS14_1133).

Modules complete in this genome:
* Ascorbate degradation, ascorbate => D-xylulose-5P (M00550)
